Pyruvate metabolism in an organism or community that the file does not name
Subsystem of Lachnoclostridium_13 (cgj-tang/MAMBO_MCMC_run), a genome-scale metabolic model of an organism or community that the file does not name. It holds 10 reactions and 15 genes.
The model file names no subsystems; reactions are grouped by the subsystem or pathway that their identifiers have in BiGG, VMH, KEGG or MetaCyc, so a group may be only a fragment of its pathway.

1. S Lactoylglutathione methylglyoxal lyase isomerizing (rxn01834_c0), EC 4.4.1.5
   (R)-S-Lactoylglutathione <-> GSH + 2-Oxopropanal  (cytosol_0)
   Genes: kb|g.2632.peg.1201

2. (S)-lactaldehyde:NAD+ oxidoreductase (rxn01053_c0), EC 1.2.1.-, 1.2.1.21, 1.2.1.22
   H2O + NAD + L-Lactaldehyde <-> NADH + 2 H+ + L-Lactate  (cytosol_0)
   Genes: kb|g.2632.peg.505

3. (S)-Lactate:ferricytochrome-c 2-oxidoreductase (rxn00145_c0), EC 1.1.2.3
   2 Cytochrome c3+ + L-Lactate <-> Pyruvate + 2 H+ + 2 Cytochrome c2+  (cytosol_0)
   Genes: kb|g.2632.peg.637

4. Acetyl-CoA:formate C-acetyltransferase (rxn00157_c0), EC 2.3.1.54
   Acetyl-CoA + Formate <-> CoA + Pyruvate  (cytosol_0)
   Genes: ((kb|g.2632.peg.3329) or (kb|g.2632.peg.2324)) or (kb|g.2632.peg.2830)

5. ATP:pyruvate,water phosphotransferase (rxn00147_c0), EC 2.7.9.2
   H2O + ATP + Pyruvate -> Phosphate + AMP + Phosphoenolpyruvate + H+  (cytosol_0)
   Genes: (kb|g.2632.peg.865) or (kb|g.2632.peg.3052)

6. ATP:pyruvate,orthophosphate phosphotransferase (rxn00151_c0), EC 2.7.9.1
   ATP + Phosphate + Pyruvate + H+ <-> PPi + AMP + Phosphoenolpyruvate  (cytosol_0)
   Genes: kb|g.2632.peg.4070

7. S-(2-Hydroxyacyl)glutathione hydrolase (rxn01274_c0), EC 3.1.2.6
   H2O + (R)-S-Lactoylglutathione -> GSH + H+ + D-Lactate  (cytosol_0)
   Genes: kb|g.2632.peg.3778

8. Acetyl phosphate phosphohydrolase (rxn00227_c0), EC 3.6.1.7
   H2O + Acetylphosphate -> Phosphate + Acetate + 2 H+  (cytosol_0)
   Genes: kb|g.2632.peg.1258

9. Oxaloacetate carboxy-lyase (rxn00162_c0), EC 1.1.1.38, 1.1.1.40, 4.1.1.112
   Oxaloacetate + H+ -> CO2 + Pyruvate  (cytosol_0)
   Genes: ((kb|g.2632.peg.1572) or (kb|g.2632.peg.834)) or (kb|g.2632.peg.716)

10. (S)-Malate:NADP+ oxidoreductase(oxaloacetate-decarboxylating) (rxn00159_c0), EC 1.1.1.38, 1.1.1.39
   NAD + L-Malate -> NADH + CO2 + Pyruvate  (cytosol_0)
   Genes: kb|g.2632.peg.1906

Genes: kb|g.2632.peg.1201, kb|g.2632.peg.505, kb|g.2632.peg.3329, kb|g.2632.peg.2324, kb|g.2632.peg.2830, kb|g.2632.peg.3778, kb|g.2632.peg.1258, kb|g.2632.peg.865, kb|g.2632.peg.3052, kb|g.2632.peg.1572, kb|g.2632.peg.834, kb|g.2632.peg.716, kb|g.2632.peg.637, kb|g.2632.peg.1906, kb|g.2632.peg.4070